Reactions with no subsystem in Butyricicoccus pullicaecorum 1 2
Subsystem of EMBL GEMs Butyricicoccus pullicaecorum 1 2, a genome-scale metabolic model of Butyricicoccus pullicaecorum 1 2. It holds 17 reactions and 14 genes.

reaction | equation | compartment | EC | gene rule | PMID
ALCD4y: Alcohol dehydrogenase (butanol) NADP depnedent | NADP+ + Butanol → Butanal + H+ + NADPH | cytosol | 1.1.1, 1.1.1.-, 1.1.1.1 | WP_016149062.1 | -
ASR2: Arsenate reductase (thioredoxin) | Arsenate + Reduced thioredoxin → Arsenite + H2O + Oxidized thioredoxin | cytosol | 1.20.4.4 | WP_016147138.1 | -
ECOAH5_2: 3 hydroxyacyl CoA dehydratase  3 hydroxydodecanoyl CoA | (S)-3-Hydroxydodecanoyl-CoA ⇌ H2O + Trans Dodec 2 enoyl CoA | cytosol | - | B5F17_RS03235 [WP_016146854_1] | -
HACD1_2: 3 hydroxyacyl CoA dehydrogenase  acetoacetyl CoA | Acetoacetyl-CoA + H+ + NADH ⇌ NAD+ + S 3 Hydroxybutyryl CoA | cytosol | - | WP_016146855.1 | -
ECOAH1_2: 3 hydroxyacyl CoA dehydratase  3 hydroxybutanoyl CoA | S 3 Hydroxybutyryl CoA ⇌ Crotonoyl-CoA + H2O | cytosol | - | B5F17_RS03235 [WP_016146854_1] | -
KARA1i: Acetohydroxy acid isomeroreductase | (S)-2-Acetolactate + H+ + NADPH → (R)-2,3-Dihydroxy-3-methylbutanoate + NADP+ | cytosol | 1.1.1.86 | WP_016148083.1 | -
NOX: NADH oxidase | H+ + NADH + O2 → Hydrogen peroxide + NAD+ | cytosol | 1.6.3.3 | WP_016147452.1 and WP_016147453.1 | -
PGK_1: Phosphoglycerate kinase | 3-Phospho-D-glyceroyl phosphate + ADP ⇌ 3-Phospho-D-glycerate + ATP | cytosol | - | WP_040333022.1 | -
PGM_1: Phosphoglycerate mutase | 3-Phospho-D-glycerate ⇌ D-Glycerate 2-phosphate | cytosol | 5.4.2.12 | WP_016148744.1 | -
CPPPGOAN2_1: Oxygen Independent coproporphyrinogen-III oxidase | 2 S-Adenosyl-L-methionine + Coproporphyrinogen III + 2 NADPH + 2 Ferredoxin (oxidized form 4:2) → 2 CO2 + 2 5'-Deoxyadenosine + 2 H+ + 2 L-Methionine + 2 NADP+ + Protoporphyrinogen IX + 2 Ferredoxin (reduced form 4:2) | cytosol | - | WP_040332526.1 | -
FRNDPR2r_1: Ferredoxin : nadp reductase | H+ + NADH + 2 NADP+ + Ferredoxin (reduced form 4:2) → NAD+ + 2 NADPH + Ferredoxin (oxidized form 4:2) | cytosol | - | WP_016148241.1 | -
POR_2: Pyruvate synthase | CoA + Pyruvate + Ferredoxin (oxidized form 4:2) ⇌ Acetyl-CoA + CO2 + H+ + Ferredoxin (reduced form 4:2) | cytosol | - | WP_016148988.1 | -
SULR3_1: Sulfite reductase (ferredoxin dependent) | 8 H+ + Sulfite + 3 Ferredoxin (reduced form 4:2) → 3 H2O + Hydrogen sulfide + 3 Ferredoxin (oxidized form 4:2) | cytosol | - | - | -
Growth: Biomass reaction | 0.000215957 10-Formyltetrahydrofolate + 0.497466 L-Alanine + 0.000215957 S-Adenosyl-L-methionine + 0.286451 L-Arginine + 0.233442 L-Asparagine + 0.233442 L-Aspartate + 52.4155 ATP + 0.00504062 Calcium + 0.00504062 Chloride + 0.000557809 CoA + 9.68419e-05 Co2+ + 0.129292 CTP + 0.000686609 Cu2+ + 0.0886878 L-Cysteine + 0.0253397 DATP + 0.0261638 DCTP + 0.0261638 DGTP + 0.0253397 DTTP + 0.000215957 FAD + 0.00650293 Fe2+ + 0.00756142 Fe3+ + 0.254849 L-Glutamine + 0.254849 L-Glutamate + 0.59329 Glycine + 0.208303 GTP + 47.0666 H2O + 0.0917461 L-Histidine + 0.281354 L-Isoleucine + 0.189029 Potassium + 0.436303 L-Leucine + 0.332324 L-Lysine + 0.148832 L-Methionine + 0.00840103 Magnesium + 0.000215957 5,10-Methylenetetrahydrofolate + 0.000669178 Mn2+ + 9.68419e-05 Menaquinol 8 + 0.00177318 NAD+ + 0.000432883 NADP+ + 0.179414 L-Phenylalanine + 0.214074 L-Proline + 0.000215957 Pyridoxal 5'-phosphate + 0.000215957 Riboflavin + 0.208977 L-Serine + 0.004201 Sulfate + 0.000215957 5,6,7,8-Tetrahydrofolate + 0.000215957 Thiamine diphosphate + 0.245675 L-Threonine + 0.0550478 L-Tryptophan + 0.133541 L-Tyrosine + 0.0968419 Undecaprenyl-diphospho-N-acetylmuramoyl-(N-acetylglucosamine)-L-ala-D-glu-meso-2,6-diaminopimeloyl-D-ala-D-ala + 0.139553 UTP + 0.409798 L-Valine + 0.000330231 Zinc → 52.2462 ADP + 52.2462 H+ + 52.242 Phosphate + 0.749462 Diphosphate | cytosol | - | - | -
CYSLY3: Cysteine lyase (nadph) | L-Cysteine + H+ + NADPH → L-Alanine + Hydrogen sulfide + NADP+ | cytosol | - | WP_016147719.1 | -
CYSTAi: Cysteine transaminase irreversible | L-Glutamate + Mercaptopyruvate → 2-Oxoglutarate + L-Cysteine | cytosol | 2.6.1.3 | - | -
DAPNH4T: LL-diaminopimelate aminotransferase | LL-2,6-Diaminoheptanedioate + 2-Oxoglutarate → L-Glutamate + H+ + H2O + 2,3,4,5-Tetrahydrodipicolinate | cytosol | 2.6.1.83 | WP_016148637.1 | -

Genes: WP_016149062.1, WP_016147138.1, WP_040332526.1, WP_016147719.1, WP_016148637.1, B5F17_RS03235, WP_016148241.1, WP_016146855.1, WP_016148083.1, WP_016147452.1, WP_016147453.1, WP_040333022.1, WP_016148744.1, WP_016148988.1